Aminobenzoate degradation in Legionella pneumophila serogroup 1 (strain 2300/99 Alcoy)
Subsystem of Path2Models BMID000000141414, a genome-scale metabolic model of Legionella pneumophila serogroup 1 (strain 2300/99 Alcoy). It holds 11 reactions and 12 genes.
The model assigns no subsystems; reactions are grouped by the KEGG pathway of their KEGG reaction, so a group may be only a fragment of its pathway. Arrows are two-way because the pipeline did not curate directions.

1. (S)-3-Hydroxybutanoyl-CoA hydro-lyase (MNXR1863_i), EC 4.2.1.-, 4.2.1.116, 4.2.1.17, 4.2.1.55
   H2O + crotonoyl-CoA(4-) <-> (S)-3-hydroxybutanoyl-CoA(4-)  (intracellular)
   Genes: lpa_02315 or lpa_01312 or MetaCyc_GHRR_1459_MONOMER
   KEGG R03026

2. 4-Nitrophenyl phosphate phosphohydrolase (MNXR6332_i), EC 3.1.3.1, 3.1.3.2, 3.1.3.41
   H2O + 4-nitrophenyl phosphate <-> H(+) + 4-nitrophenolate + phosphate  (intracellular)
   Genes: lpa_01742
   KEGG R03024

3. Benzoyl phosphate phosphohydrolase (MNXR59251_i), EC 3.6.1.7
   H2O + Benzoyl phosphate <-> 2 H(+) + benzoate + phosphate  (intracellular)
   Genes: lpa_02719
   KEGG R01421

4. Nitrile aminohydrolase (MNXR9872_i), EC 3.5.5.1, 3.5.5.5, 3.5.5.7
   2 H2O + benzonitrile <-> NH4(+) + benzoate  (intracellular)
   Genes: lpa_01433
   KEGG R05591

5. Acylamide aminohydrolase (MNXR9831_i), EC 3.5.1.13, 3.5.1.4, 3.5.5.1
   H2O + benzamide <-> NH4(+) + benzoate  (intracellular)
   Genes: lpa_03372 or lpa_04148
   KEGG R05590

6. benzoylformate carboxy-lyase (benzaldehyde-forming) (MNXR7078_i), EC 4.1.1.7
   H(+) + phenylglyoxylate <-> CO(2) + benzaldehyde  (intracellular)
   Genes: lpa_00417 or MetaCyc_GHRR_295_MONOMER
   KEGG R01764

7. 4-Hydroxybenzoylformate carboxy-lyase (MNXR15111_i), EC 4.1.1.7
   H(+) + 4-hydroxyphenylglyoxylate <-> CO(2) + 4-hydroxybenzaldehyde  (intracellular)
   Genes: lpa_00417 or MetaCyc_GHRR_295_MONOMER
   KEGG R02672

8. 5-carboxyvanillate 5-carboxy-lyase (vanillate-forming) (MNXR18747_i)
   H(+) + 5-carboxyvanillate <-> CO(2) + vanillate  (intracellular)
   Genes: MetaCyc_GHRR_2725_MONOMER
   KEGG R09278

9. 2,2',3-trihydroxy-3'-methoxy-5,5'-dicarboxybiphenyl:oxygen 1,2-oxidoreductase (decyclizing) (MNXR18745_i)
   H(+) + OH-DDVA meta-cleavage product <-> dioxygen + 2,2',3-trihydroxy-3'-methoxy-5,5'-dicarboxybiphenyl  (intracellular)
   KEGG R09276

10. phenol,NADPH:oxogen oxidoreductase (2-hydroxylating) (MNXR7488_i), EC 1.14.13.7
   H(+) + phenol + dioxygen + NADPH <-> catechol + H2O + NADP(+)  (intracellular)
   Genes: MetaCyc_GHRR_535_MONOMER
   KEGG R00815

11. 4-[2-(5-carboxy-2-hydroxy-3-methoxyphenyl)-2-oxoethylidene]-2-hydroxy-2-pentenedioate 5-carboxy-2-hydroxy-3-methoxybenzoylhydrolase (MNXR61081_i)
   H2O + OH-DDVA meta-cleavage product <-> H(+) + 4-Methylene-2-oxoglutarate + 5-carboxyvanillate  (intracellular)
   Genes: MetaCyc_GHRR_2725_MONOMER
   KEGG R09277